AGORA2 Escherichia coli O104 H4 str GOS2: Glutamate metabolism
Organism: Escherichia coli O104 H4 str GOS2
13 reactions and 23 genes.

- D-Glutamate <-> 5-Oxo-D-proline + Water in the cytosol. D-Glutamate hydro-lyase (cyclizing), encoded by IQC_RS0108820.
- D-Glutamate <-> L-glutamate in the cytosol. glutamate racemase (EC 5.1.1.3), encoded by 1038927.5.2914.peg.
- 4-Aminobutanoate + 2-Oxoglutarate <-> L-glutamate + Succinic semialdehyde in the cytosol. 4-aminobutyrate transaminase (EC 2.6.1.19), encoded by IQC_RS0108625 or IQC_RS0126180.
- 2-Oxoglutarate + L-alanine <-> L-glutamate + Pyruvate in the cytosol. L-Alanine Transaminase (EC 2.6.1.2), encoded by 1038927.5.1365.peg.
- ATP + L-glutamate + proton <-> ADP + L-Glutamyl 1-phosphate in the cytosol. ATP:L-glutamate 1-phosphotransferase, encoded by IQC_RS0120780 or WP_000111269.1.
- ATP + L-glutamate + Ammonium -> ADP + L-glutamine + proton + hydrogenphosphate in the cytosol. Glutamine Synthetase (EC 6.3.1.2), encoded by 1038927.5.4371_18.peg.
- L-glutamine + Water -> L-glutamate + Ammonium in the cytosol. glutaminase (EC 1.4.1.13, 1.4.7.1, 3.5.1.2, 3.5.1.38, 4.3.3.6, 6.3.4.2, 6.3.5.2, 6.3.5.4, 6.3.5.5), encoded by 1038927.5.2368.peg or 1038927.5.4876.peg.
- L-glutamate + proton -> 4-Aminobutanoate + Carbon dioxide in the cytosol. Glutamate Decarboxylase (EC 4.1.1.15), encoded by (IQC_RS0124400 or WP_000607601.1 or IQC_RS0108615) or (WP_000978647.1 or WP_001295380.1).
- L-glutamate + Water + Nicotinamide adenine dinucleotide phosphate <-> 2-Oxoglutarate + proton + Nicotinamide adenine dinucleotide phosphate - reduced + Ammonium in the cytosol. glutamate dehydrogenase (NADP) (EC 1.4.1.4), encoded by 1038927.5.5258_8.peg.
- 2 L-glutamate + Nicotinamide adenine dinucleotide phosphate <-> 2-Oxoglutarate + L-glutamine + proton + Nicotinamide adenine dinucleotide phosphate - reduced in the cytosol. L-Glutamate:NADP+ oxidoreductase (transaminating) (EC 1.4.1.13), encoded by IQC_RS0116015 and (IQC_RS0116020 or IQC_RS0108760).
- 2-Oxoglutarate + L-glutamine + proton + Nicotinamide adenine dinucleotide - reduced -> 2 L-glutamate + Nicotinamide adenine dinucleotide in the cytosol. glutamate synthase (NADH2) (EC 1.4.1.13), encoded by 1038927.5.3174_1.peg or 1038927.5.3175_2.peg or 1038927.5.3287_2.peg.
- 1-Pyrroline-5-carboxylate + 2 Water + Nicotinamide adenine dinucleotide -> L-glutamate + proton + Nicotinamide adenine dinucleotide - reduced in the cytosol. 1-pyrroline-5-carboxylate dehydrogenase (EC 1.5.1.12), encoded by IQC_RS0123945.
- L-Glutamate 5-semialdehyde + Water + Nicotinamide adenine dinucleotide -> L-glutamate + 2 proton + Nicotinamide adenine dinucleotide - reduced in the cytosol. 1-pyrroline-5-carboxylate dehydrogenase (EC 1.5.1.12), encoded by IQC_RS0123945.

Genes: IQC_RS0108625, IQC_RS0126180, 1038927.5.1365.peg, IQC_RS0120780, WP_000111269.1, 1038927.5.4371_18.peg, IQC_RS0124400, WP_000607601.1, IQC_RS0108615, WP_000978647.1, WP_001295380.1, 1038927.5.5258_8.peg, IQC_RS0108820, 1038927.5.2368.peg, 1038927.5.4876.peg, IQC_RS0116015, IQC_RS0116020, IQC_RS0108760, 1038927.5.2914.peg, 1038927.5.3174_1.peg, 1038927.5.3175_2.peg, 1038927.5.3287_2.peg, IQC_RS0123945